Metabolic pathways - Saccharopolyspora sp. ASAGF58 (part 9 of 10)
KEGG pathway sacg01100
Organism: Saccharopolyspora sp. ASAGF58 (Prokaryotes > Bacteria > Actinomycetota > Saccharopolyspora)
Derived from the reference map by orthology, which does not show that the pathway is active here.

Further reactions
  sn-Glycerol 3-phosphate <=> Glycerol. ATP + Glycerol <=> ADP + sn-Glycerol 3-phosphate (R00847, EC 2.7.1.30). Catalysed by glycerol kinase: glpK (FDZ84_07490), FDZ84_30720.
  sn-Glycerol 3-phosphate <=> Glycerone phosphate. sn-Glycerol 3-phosphate + FAD <=> Glycerone phosphate + FADH2 (R00848, EC 1.1.5.3). Catalysed by glycerol-3-phosphate dehydrogenase: FDZ84_07475, FDZ84_14925, FDZ84_30725.
  N-Acetyl-D-glucosamine 6-phosphate <=> D-Glucosamine 6-phosphate. N-Acetyl-D-glucosamine 6-phosphate + H2O <=> D-Glucosamine 6-phosphate + Acetate (R02059, EC 3.5.1.25). Catalysed by N-acetylglucosamine-6-phosphate deacetylase: nagA (FDZ84_10755).
  N-Acetyl-D-glucosamine 6-phosphate <=> N-Acetylmuramic acid 6-phosphate. (R)-Lactate + N-Acetyl-D-glucosamine 6-phosphate <=> N-Acetylmuramic acid 6-phosphate + H2O (R08555, EC 4.2.1.126). Catalysed by N-acetylmuramic acid 6-phosphate etherase: murQ (FDZ84_13570).
  cis-4-Hydroxy-D-proline <=> 1-Pyrroline-4-hydroxy-2-carboxylate. cis-4-Hydroxy-D-proline + Oxygen <=> 1-Pyrroline-4-hydroxy-2-carboxylate + Hydrogen peroxide (R04221, EC 1.4.3.3). Catalysed by D-amino-acid oxidase: FDZ84_16685.
  3-(Methylthio)propanoate <=> 1,2-Dihydroxy-5-(methylthio)pent-1-en-3-one. 1,2-Dihydroxy-5-(methylthio)pent-1-en-3-one + Oxygen <=> 3-(Methylthio)propanoate + Formate + CO (R07363, EC 1.13.11.53). Catalysed by 1,2-dihydroxy-3-keto-5-methylthiopentene dioxygenase: FDZ84_31010.
  Lactosylceramide <=> Globotriaosylceramide. H2O + Globotriaosylceramide <=> D-Galactose + Lactosylceramide (R05961, EC 3.2.1.22). Catalysed by alpha-galactosidase: FDZ84_28795.
  Globotriaosylceramide <=> Globoside. H2O + Globoside <=> N-Acetyl-D-galactosamine + Globotriaosylceramide (R05963, EC 3.2.1.52). Catalysed by hexosaminidase: FDZ84_35975.
  GM3 <=> GM2. GM2 + H2O <=> GM3 + N-Acetyl-D-galactosamine (R06004, EC 3.2.1.52). Catalysed by hexosaminidase: FDZ84_35975.
  CDP-diacylglycerol <=> Phosphatidylglycerophosphate. CDP-diacylglycerol + sn-Glycerol 3-phosphate <=> CMP + Phosphatidylglycerophosphate (R01801, EC 2.7.8.5). Catalysed by CDP-diacylglycerol---glycerol-3-phosphate 3-phosphatidyltransferase: pgsA (FDZ84_04410).
  CDP-diacylglycerol + Phosphatidylglycerol <=> Cardiolipin. Phosphatidylglycerol + CDP-diacylglycerol <=> Cardiolipin + CMP (R02030, EC 2.7.8.41). Catalysed by cardiolipin synthase (CMP-forming): FDZ84_35960.
  D-Glucose 6-phosphate <=> D-Glucose. ATP + D-Glucose <=> ADP + D-Glucose 6-phosphate (R00299, EC 2.7.1.2). Catalysed by glucokinase: FDZ84_10750, FDZ84_20900.
  D-Glucose 6-phosphate <=> D-Fructose 6-phosphate (R00771, EC 5.3.1.9). Catalysed by glucose-6-phosphate isomerase: FDZ84_02335.
  D-Glucose 6-phosphate <=> 1D-myo-Inositol 3-phosphate (R07324, EC 5.5.1.4). Catalysed by myo-inositol-1-phosphate synthase: FDZ84_11650, FDZ84_28830.
  D-Ornithine <=> 5-Amino-2-oxopentanoic acid. D-Ornithine + H2O + Oxygen <=> 5-Amino-2-oxopentanoic acid + Ammonia + Hydrogen peroxide (R02457, EC 1.4.3.3). Catalysed by D-amino-acid oxidase: FDZ84_16685.
  D-Ornithine <=> D-Arginine. D-Arginine + H2O <=> D-Ornithine + Urea (R02458, EC 3.5.3.10). Catalysed by guanidinobutyrase / D-arginase: speB (FDZ84_28925).
  Lactosylceramide sulfate <=> Gangliotriaosylceramide-II3 sulfate. Gangliotriaosylceramide-II3 sulfate + H2O <=> Lactosylceramide sulfate + N-Acetyl-D-galactosamine (R12963, EC 3.2.1.52). Catalysed by hexosaminidase: FDZ84_35975.
  Glutathione <=> Cys-Gly. Glutathione + H2O <=> Cys-Gly + L-Glutamate (R00494, EC 3.4.19.13). Catalysed by gamma-glutamyltranspeptidase / glutathione hydrolase: ggt (FDZ84_02540), FDZ84_12245.
  Cys-Gly <=> Glycine + L-Cysteine. Cys-Gly + H2O <=> L-Cysteine + Glycine (R00899, EC 3.4.11.1, 3.4.11.2). Catalysed by leucyl aminopeptidase: FDZ84_16875, FDZ84_20725; aminopeptidase N: pepN (FDZ84_18540).
  Glutathione <=> (5-L-Glutamyl)-L-amino acid. Glutathione + L-Amino acid <=> Cys-Gly + (5-L-Glutamyl)-L-amino acid (R01262, EC 2.3.2.2). Catalysed by gamma-glutamyltranspeptidase / glutathione hydrolase: ggt, FDZ84_12245.
  R-S-Glutathione <=> R-S-Cysteinylglycine. R-S-Glutathione + H2O <=> R-S-Cysteinylglycine + L-Glutamate (R03916, EC 2.3.2.2). Catalysed by gamma-glutamyltranspeptidase / glutathione hydrolase: ggt, FDZ84_12245.
  R-S-Cysteinylglycine <=> S-Substituted L-cysteine. R-S-Cysteinylglycine + H2O <=> S-Substituted L-cysteine + Glycine (R04951, EC 3.4.11.1, 3.4.11.2). Catalysed by leucyl aminopeptidase: FDZ84_16875, FDZ84_20725; aminopeptidase N: pepN.
  L-Fucose <=> L-Fuculose (R03163, EC 5.3.1.25, 5.3.1.3). Catalysed by L-fucose/D-arabinose isomerase: FDZ84_16605.
  L-Fuculose 1-phosphate <=> Glycerone phosphate. L-Fuculose 1-phosphate <=> Glycerone phosphate + (S)-Lactaldehyde (R02262, EC 4.1.2.17). Catalysed by L-fuculose-phosphate aldolase: FDZ84_01145.
  L-Fucose <=> L-Fucono-1,5-lactone. L-Fucose + NAD+ <=> L-Fucono-1,5-lactone + NADH + H+ (R08926, EC 1.1.1.122). Catalysed by D-threo-aldose 1-dehydrogenase: FDZ84_07530.
  L-Fucono-1,5-lactone <=> L-Fuconate. L-Fucono-1,5-lactone + H2O <=> L-Fuconate (R10689, EC 3.1.1.120). Catalysed by L-fucono-1,5-lactonase: FDZ84_14260, FDZ84_22375.
  Nitroalkane <=> Nitrite. Ethylnitronate + Oxygen + Reduced FMN <=> Acetaldehyde + Nitrite + FMN + H2O (R00025, EC 1.13.12.16). Catalysed by nitronate monooxygenase: FDZ84_19165.
  (R)-Malate <=> Pyruvate. (R)-Malate + NAD+ <=> Pyruvate + CO2 + NADH + H+ (R00215, EC 1.1.1.83). Catalysed by tartrate dehydrogenase/decarboxylase / D-malate dehydrogenase: FDZ84_33405.
  4-Carboxy-4-hydroxy-2-oxoadipate <=> Oxaloacetate. 4-Carboxy-4-hydroxy-2-oxoadipate <=> Oxaloacetate + Pyruvate (R00350, EC 4.1.3.17). Catalysed by 4-hydroxy-4-methyl-2-oxoglutarate aldolase: FDZ84_17555.
  4-Hydroxy-2-oxoglutarate <=> Glyoxylate. 4-Hydroxy-2-oxoglutarate <=> Pyruvate + Glyoxylate (R00470, EC 4.1.3.42). Catalysed by 2-dehydro-3-deoxyphosphogluconate aldolase / (4S)-4-hydroxy-2-oxoglutarate aldolase: FDZ84_04885, eda, FDZ84_25270.
  L-Asparagine <=> L-Aspartate. L-Asparagine + H2O <=> L-Aspartate + Ammonia (R00485, EC 3.5.1.1). Catalysed by L-asparaginase / beta-aspartyl-peptidase: FDZ84_28850.
  Formamide <=> Ammonia. Formamide + H2O <=> Formate + Ammonia (R00524, EC 3.5.1.49). Catalysed by formamidase: FDZ84_33070.
  L-Asparagine <=> L-Aspartate. ATP + L-Aspartate + L-Glutamine + H2O <=> AMP + Diphosphate + L-Asparagine + L-Glutamate (R00578, EC 6.3.5.4). Catalysed by asparagine synthase (glutamine-hydrolysing): asnB (FDZ84_05420), asnB (FDZ84_20795).
  ITP <=> IMP. ITP + H2O <=> IMP + Diphosphate (R00720, EC 3.6.1.66). Catalysed by XTP/dITP diphosphohydrolase: rdgB.
  ITP <=> IDP. ATP + IDP <=> ADP + ITP (R00722, EC 2.7.4.6). Catalysed by nucleoside-diphosphate kinase: FDZ84_18780.
  Ethanol <=> Acetaldehyde. Ethanol + NADP+ <=> Acetaldehyde + NADPH + H+ (R00746, EC 1.1.1.2). Catalysed by alcohol dehydrogenase (NADP+): FDZ84_25340.
  D-Sorbitol <=> D-Fructose. D-Sorbitol + NAD+ <=> D-Fructose + NADH + H+ (R00875, EC 1.1.1.14). Catalysed by L-iditol 2-dehydrogenase: FDZ84_27330.
  Dolichyl phosphate D-mannose <=> GDP-mannose + Dolichyl phosphate. GDP-mannose + Dolichyl phosphate <=> GDP + Dolichyl phosphate D-mannose (R01009, EC 2.4.1.83). Catalysed by dolichol-phosphate mannosyltransferase: FDZ84_30030.
  D-Ribose <=> D-Ribose 5-phosphate. ATP + D-Ribose <=> ADP + D-Ribose 5-phosphate (R01051, EC 2.7.1.15). Catalysed by ribokinase: rbsK (FDZ84_17965).
  5-Methylcytosine <=> Thymine. 5-Methylcytosine + H2O <=> Thymine + Ammonia (R01411, EC 3.5.4.1). Catalysed by cytosine/creatinine deaminase: FDZ84_02520.
  Cob(I)alamin <=> Cobamide coenzyme. ATP + Cob(I)alamin <=> Triphosphate + Cobamide coenzyme (R01492, EC 2.5.1.17). Catalysed by cob(I)alamin adenosyltransferase: FDZ84_06315; cob(I)alamin adenosyltransferase: cobO.
  Deoxycytidine <=> dCMP. dCMP + H2O <=> Deoxycytidine + Orthophosphate (R01664, EC 3.1.3.5). Catalysed by 5'-nucleotidase: FDZ84_13325; 5'-nucleotidase: FDZ84_14660.
  Pyridoxal <=> Pyridoxine. Pyridoxine + NADP+ <=> Pyridoxal + NADPH + H+ (R01708, EC 1.1.1.65). Catalysed by pyridoxine 4-dehydrogenase: FDZ84_03635.
  Pyridoxal <=> Pyridoxamine. Pyridoxamine + H2O + Oxygen <=> Pyridoxal + Ammonia + Hydrogen peroxide (R01710, EC 1.4.3.5). Catalysed by pyridoxamine 5'-phosphate oxidase: pdxH.
  Pyridoxal <=> Pyridoxine. Pyridoxine + Oxygen <=> Pyridoxal + Hydrogen peroxide (R01711, EC 1.4.3.5). Catalysed by pyridoxamine 5'-phosphate oxidase: pdxH.
  (R)-S-Lactoylglutathione <=> (R)-Lactate. (R)-S-Lactoylglutathione + H2O <=> Glutathione + (R)-Lactate (R01736, EC 3.1.2.6). Catalysed by hydroxyacylglutathione hydrolase: FDZ84_02960.
  O-Acetyl-L-homoserine <=> L-Homocysteine. O-Acetyl-L-homoserine + Thiosulfate + Thioredoxin + H+ <=> L-Homocysteine + Sulfite + Thioredoxin disulfide + Acetate (R02026). Catalysed by cystathionine gamma-synthase: FDZ84_16410.
  Imidazole-4-acetaldehyde <=> Imidazole-4-acetate. Imidazole-4-acetaldehyde + NAD+ + H2O <=> Imidazole-4-acetate + NADH + H+ (R04065, EC 1.2.1.3). Catalysed by aldehyde dehydrogenase (NAD+): FDZ84_07810, FDZ84_22390, FDZ84_24010, FDZ84_27930.
  N-Methylhistamine <=> Methylimidazole acetaldehyde. N-Methylhistamine + H2O + Oxygen <=> Methylimidazole acetaldehyde + Ammonia + Hydrogen peroxide (R04674, EC 1.4.3.4). Catalysed by monoamine oxidase: FDZ84_12250.
  Nicotinamide-beta-riboside <=> Nicotinamide. Nicotinamide-beta-riboside + Orthophosphate <=> Nicotinamide + alpha-D-Ribose 1-phosphate (R02294, EC 2.4.2.1). Catalysed by purine-nucleoside phosphorylase: FDZ84_07695.
  Nicotinamide-beta-riboside <=> Nicotinamide D-ribonucleotide. Nicotinamide D-ribonucleotide + H2O <=> Nicotinamide-beta-riboside + Orthophosphate (R02323, EC 3.1.3.5). Catalysed by 5'-nucleotidase: FDZ84_13325; 5'-nucleotidase: FDZ84_14660.
  Nicotinamide D-ribonucleotide <=> NAD+. NAD+ + H2O <=> AMP + Nicotinamide D-ribonucleotide (R00103, EC 3.6.1.22). Catalysed by NAD+ diphosphatase: nudC.
  Nicotinamide D-ribonucleotide <=> NAD+. ATP + Nicotinamide D-ribonucleotide <=> Diphosphate + NAD+ (R00137, EC 2.7.7.18). Catalysed by nicotinate-nucleotide adenylyltransferase: FDZ84_18920.
  Nicotinamide D-ribonucleotide <=> Nicotinate D-ribonucleotide. Nicotinamide D-ribonucleotide + H2O <=> Nicotinate D-ribonucleotide + Ammonia (R02322, EC 3.5.1.42). Catalysed by nicotinamide-nucleotide amidase: FDZ84_04405.
  L-Rhamnonate <=> 2-Dehydro-3-deoxy-L-rhamnonate. L-Rhamnonate <=> 2-Dehydro-3-deoxy-L-rhamnonate + H2O (R03774, EC 4.2.1.90). Catalysed by L-rhamnonate dehydratase: FDZ84_25240.
  2-Dehydro-3-deoxy-L-rhamnonate <=> 2,4-Diketo-3-deoxy-L-fuconate. 2-Dehydro-3-deoxy-L-rhamnonate + NAD+ <=> 2,4-Diketo-3-deoxy-L-fuconate + NADH + H+ (R11339, EC 1.1.1.401). Catalysed by 2-dehydro-3-deoxy-L-rhamnonate dehydrogenase (NAD+): FDZ84_24815.
  Deoxycytidine <=> Deoxyuridine. Deoxycytidine + H2O <=> Deoxyuridine + Ammonia (R02485, EC 3.5.4.5). Catalysed by cytidine deaminase: FDZ84_07860.
  Deoxyuridine <=> dUMP. dUMP + H2O <=> Deoxyuridine + Orthophosphate (R02102, EC 3.1.3.5). Catalysed by 5'-nucleotidase: FDZ84_13325; 5'-nucleotidase: FDZ84_14660.
  Deoxyuridine <=> Uracil. Deoxyuridine + Orthophosphate <=> Uracil + 2-Deoxy-D-ribose 1-phosphate (R02484, EC 2.4.2.4, 2.4.2.1). Catalysed by thymidine phosphorylase: FDZ84_07850; purine-nucleoside phosphorylase: FDZ84_07695.
  beta-D-Fructose 6-phosphate <=> alpha-D-Glucose 6-phosphate. alpha-D-Glucose 6-phosphate <=> beta-D-Fructose 6-phosphate (R02740, EC 5.3.1.9). Catalysed by glucose-6-phosphate isomerase: FDZ84_02335.
  2-Deoxy-D-ribose 5-phosphate <=> D-Glyceraldehyde 3-phosphate. 2-Deoxy-D-ribose 5-phosphate <=> D-Glyceraldehyde 3-phosphate + Acetaldehyde (R01066, EC 4.1.2.4). Catalysed by deoxyribose-phosphate aldolase: deoC (FDZ84_07805).
  2-Deoxy-D-ribose 5-phosphate <=> Deoxyribose. 2-Deoxy-D-ribose 5-phosphate + ADP <=> Deoxyribose + ATP (R02750, EC 2.7.1.15). Catalysed by ribokinase: rbsK.
  3-Oxoacyl-[acyl-carrier protein] <=> (3R)-3-Hydroxyacyl-[acyl-carrier protein]. (3R)-3-Hydroxyacyl-[acyl-carrier protein] + NADP+ <=> 3-Oxoacyl-[acyl-carrier protein] + NADPH + H+ (R02767, EC 1.1.1.100). Catalysed by 3-oxoacyl-[acyl-carrier protein] reductase: FDZ84_06805, FDZ84_11540, FDZ84_17285, FDZ84_20505, FDZ84_22295, FDZ84_25540, FDZ84_27840, FDZ84_28290, FDZ84_29825, FDZ84_31380.
  UDP-N-acetylmuramoyl-L-alanine <=> UDP-N-acetylmuramoyl-L-alanyl-D-glutamate. ATP + UDP-N-acetylmuramoyl-L-alanine + D-Glutamate <=> ADP + Orthophosphate + UDP-N-acetylmuramoyl-L-alanyl-D-glutamate (R02783, EC 6.3.2.9). Catalysed by UDP-N-acetylmuramoylalanine--D-glutamate ligase: murD (FDZ84_04285).
  UDP-N-acetylmuramoyl-L-alanyl-gamma-D-glutamyl-L-lysine <=> UDPMurNAc(oyl-L-Ala-D-gamma-Glu-L-Lys-D-Ala-D-Ala). ATP + UDP-N-acetylmuramoyl-L-alanyl-gamma-D-glutamyl-L-lysine + D-Alanyl-D-alanine <=> ADP + Orthophosphate + UDPMurNAc(oyl-L-Ala-D-gamma-Glu-L-Lys-D-Ala-D-Ala) (R04573, EC 6.3.2.10). Catalysed by UDP-N-acetylmuramoyl-tripeptide--D-alanyl-D-alanine ligase: FDZ84_04295.
  UDPMurNAc(oyl-L-Ala-D-gamma-Glu-L-Lys-D-Ala-D-Ala) <=> MurAc(oyl-L-Ala-D-gamma-Glu-L-Lys-D-Ala-D-Ala)-diphospho-undecaprenol. UDPMurNAc(oyl-L-Ala-D-gamma-Glu-L-Lys-D-Ala-D-Ala) + di-trans,poly-cis-Undecaprenyl phosphate <=> UMP + MurAc(oyl-L-Ala-D-gamma-Glu-L-Lys-D-Ala-D-Ala)-diphospho-undecaprenol (R05629, EC 2.7.8.13). Catalysed by phospho-N-acetylmuramoyl-pentapeptide-transferase: FDZ84_04290.
  MurAc(oyl-L-Ala-D-gamma-Glu-L-Lys-D-Ala-D-Ala)-diphospho-undecaprenol <=> Undecaprenyl-diphospho-N-acetylmuramoyl-(N-acetylglucosamine)-L-alanyl-gamma-D-glutamyl-L-lysyl-D-alanyl-D-alanine. MurAc(oyl-L-Ala-D-gamma-Glu-L-Lys-D-Ala-D-Ala)-diphospho-undecaprenol + UDP-N-acetyl-alpha-D-glucosamine <=> Undecaprenyl-diphospho-N-acetylmuramoyl-(N-acetylglucosamine)-L-alanyl-gamma-D-glutamyl-L-lysyl-D-alanyl-D-alanine + UDP (R05662, EC 2.4.1.227). Catalysed by UDP-N-acetylglucosamine--N-acetylmuramyl-(pentapeptide) pyrophosphoryl-undecaprenol N-acetylglucosamine transferase: murG.
  Undecaprenyl-diphospho-N-acetylmuramoyl-(N-acetylglucosamine)-L-alanyl-gamma-D-glutamyl-L-lysyl-D-alanyl-D-alanine <=> Undecaprenyl-diphospho-N-acetylmuramoyl-(N-acetylglucosamine)-L-alanyl-D-isoglutaminyl-L-lysyl-D-alanyl-D-alanine. ATP + Undecaprenyl-diphospho-N-acetylmuramoyl-(N-acetylglucosamine)-L-alanyl-gamma-D-glutamyl-L-lysyl-D-alanyl-D-alanine + Ammonia <=> ADP + Orthophosphate + Undecaprenyl-diphospho-N-acetylmuramoyl-(N-acetylglucosamine)-L-alanyl-D-isoglutaminyl-L-lysyl-D-alanyl-D-alanine (R05030, EC 6.3.5.13). Catalysed by lipid II isoglutaminyl synthase (glutamine-hydrolysing): FDZ84_30920; lipid II isoglutaminyl synthase (glutamine-hydrolysing): FDZ84_30915.
  XTP <=> Xanthosine 5'-phosphate. XTP + H2O <=> Xanthosine 5'-phosphate + Diphosphate (R02720, EC 3.6.1.66). Catalysed by XTP/dITP diphosphohydrolase: rdgB.
  5-Hydroxyindoleacetaldehyde <=> Serotonin. Serotonin + H2O + Oxygen <=> 5-Hydroxyindoleacetaldehyde + Ammonia + Hydrogen peroxide (R02908, EC 1.4.3.4). Catalysed by monoamine oxidase: FDZ84_12250.
  Pantetheine <=> Pantetheine 4'-phosphate. ATP + Pantetheine <=> ADP + Pantetheine 4'-phosphate (R02971, EC 2.7.1.33). Catalysed by type I pantothenate kinase: FDZ84_03175; type III pantothenate kinase: FDZ84_13880.
  UDP-N-acetylmuramoyl-L-alanine <=> UDP-N-acetylmuramate. ATP + UDP-N-acetylmuramate + L-Alanine <=> ADP + Orthophosphate + UDP-N-acetylmuramoyl-L-alanine (R03193, EC 6.3.2.8). Catalysed by UDP-N-acetylmuramate--alanine ligase: FDZ84_04270.
  O-Acetyl-L-homoserine <=> L-Cystathionine. O-Acetyl-L-homoserine + L-Cysteine <=> L-Cystathionine + Acetate (R03217, EC 2.5.1.48). Catalysed by cystathionine gamma-synthase: FDZ84_16410.
  4-Trimethylammoniobutanal <=> 4-Trimethylammoniobutanoate. 4-Trimethylammoniobutanal + NAD+ + H2O <=> 4-Trimethylammoniobutanoate + NADH + H+ (R03283, EC 1.2.1.3). Catalysed by aldehyde dehydrogenase (NAD+): FDZ84_07810, FDZ84_22390, FDZ84_24010, FDZ84_27930.
  2-Carboxy-2,5-dihydro-5-oxofuran-2-acetate <=> 3-Carboxy-cis,cis-muconate (R03307, EC 5.5.1.2). Catalysed by 3-carboxy-cis,cis-muconate cycloisomerase: pcaB (FDZ84_24970), FDZ84_34870.
  3-Carboxy-cis,cis-muconate <=> 3,4-Dihydroxybenzoate. 3,4-Dihydroxybenzoate + Oxygen <=> 3-Carboxy-cis,cis-muconate (R01631, EC 1.13.11.3). Catalysed by protocatechuate 3,4-dioxygenase, beta subunit: pcaG (FDZ84_34865).
  Cyanate <=> Carbamate. Cyanate + H+ + HCO3- <=> CO2 + Carbamate (R03546, EC 4.2.1.104). Catalysed by cyanate lyase: cynS (FDZ84_36925).
  Carbamate <=> Carbamoyl phosphate. ATP + Carbamate <=> ADP + Carbamoyl phosphate (R01395, EC 6.3.5.5). Catalysed by carbamoyl-phosphate synthase large subunit: carB, FDZ84_35075; carbamoyl-phosphate synthase small subunit: carA.
  D-Allose 6-phosphate <=> D-Allulose 6-phosphate (R09030, EC 5.3.1.6). Catalysed by ribose 5-phosphate isomerase B: FDZ84_01150, FDZ84_18585.
  L-Selenocysteine <=> L-Alanine + Hydrogen selenide. L-Selenocysteine + Reduced acceptor <=> Hydrogen selenide + L-Alanine + Acceptor (R03599, EC 4.4.1.16). Catalysed by cysteine desulfurase / selenocysteine lyase: FDZ84_02230.
  Hydrogen selenide <=> Selenophosphoric acid. ATP + Hydrogen selenide + H2O <=> AMP + Selenophosphoric acid + Orthophosphate (R03595, EC 2.7.9.3). Catalysed by selenide, water dikinase: selD (FDZ84_30535).
  Selenophosphoric acid <=> L-Selenocysteinyl-tRNA(Sec). L-Seryl-tRNA(Sec) + Selenophosphoric acid <=> L-Selenocysteinyl-tRNA(Sec) + Orthophosphate (R08219, EC 2.9.1.1). Catalysed by L-seryl-tRNA(Ser) seleniumtransferase: FDZ84_30880.
  2-Dehydro-3-deoxy-L-fuconate <=> L-Fuconate. L-Fuconate <=> 2-Dehydro-3-deoxy-L-fuconate + H2O (R03688, EC 4.2.1.68). Catalysed by L-fuconate dehydratase: FDZ84_07545.
  Aminoacetone <=> Methylglyoxal. Aminoacetone + H2O + Oxygen <=> Methylglyoxal + Ammonia + Hydrogen peroxide (R02529, EC 1.4.3.4). Catalysed by monoamine oxidase: FDZ84_12250.
  Phylloquinone <=> Phylloquinol. Phylloquinone + NADH + H+ <=> Phylloquinol + NAD+ (R03816, EC 1.6.5.2). Catalysed by NAD(P)H dehydrogenase (quinone): FDZ84_23775; NAD(P)H dehydrogenase (quinone): wrbA.
  Glutaminyl-tRNA <=> L-Glutamyl-tRNA(Gln). Glutaminyl-tRNA + L-Glutamate + Orthophosphate + ADP <=> L-Glutamyl-tRNA(Gln) + L-Glutamine + ATP + H2O (R03905, EC 6.3.5.7). Catalysed by aspartyl-tRNA(Asn)/glutamyl-tRNA(Gln) amidotransferase subunit A: gatA (FDZ84_05845), FDZ84_32025, gatA (FDZ84_33885), gatA (FDZ84_33890); aspartyl-tRNA(Asn)/glutamyl-tRNA(Gln) amidotransferase subunit B: gatB (FDZ84_05835); aspartyl-tRNA(Asn)/glutamyl-tRNA(Gln) amidotransferase subunit C: gatC (FDZ84_05850).
  2-Hydroxyglutarate <=> 2-Hydroxyglutaryl-CoA. Acetyl-CoA + 2-Hydroxyglutarate <=> Acetate + 2-Hydroxyglutaryl-CoA (R04000, EC 2.8.3.12). Catalysed by glutaconate CoA-transferase, subunit A: FDZ84_34850; glutaconate CoA-transferase, subunit B: FDZ84_34855.
  3-Hydroxyisovaleryl-CoA <=> 3-Methylcrotonyl-CoA. 3-Hydroxyisovaleryl-CoA <=> 3-Methylcrotonyl-CoA + H2O (R04137, EC 4.2.1.17). Catalysed by enoyl-CoA hydratase: FDZ84_05965; 3-hydroxyacyl-CoA dehydrogenase / enoyl-CoA hydratase / 3-hydroxybutyryl-CoA epimerase: FDZ84_06630.
  Globoside <=> alpha-D-Galactosyl-(1->4)-beta-D-galactosyl-(1->4)-beta-D-glucosyl-(1<->1)-ceramide. alpha-D-Galactosyl-(1->4)-beta-D-galactosyl-(1->4)-beta-D-glucosyl-(1<->1)-ceramide + N-Acetyl-D-galactosamine <=> Globoside + H2O (R04184, EC 3.2.1.52). Catalysed by hexosaminidase: FDZ84_35975.
  alpha-D-Galactosyl-(1->4)-beta-D-galactosyl-(1->4)-beta-D-glucosyl-(1<->1)-ceramide <=> Lactosylceramide. alpha-D-Galactosyl-(1->4)-beta-D-galactosyl-(1->4)-beta-D-glucosyl-(1<->1)-ceramide + H2O <=> D-Galactose + Lactosylceramide (R03618, EC 3.2.1.22). Catalysed by alpha-galactosidase: FDZ84_28795.
  (2S,3S)-3-Hydroxy-2-methylbutanoyl-CoA <=> 2-Methylacetoacetyl-CoA. (2S,3S)-3-Hydroxy-2-methylbutanoyl-CoA + NAD+ <=> 2-Methylacetoacetyl-CoA + NADH + H+ (R04203, EC 1.1.1.35). Catalysed by 3-hydroxyacyl-CoA dehydrogenase / enoyl-CoA hydratase / 3-hydroxybutyryl-CoA epimerase: FDZ84_06630.
  (2S,3S)-3-Hydroxy-2-methylbutanoyl-CoA <=> 2-Methylbut-2-enoyl-CoA. (2S,3S)-3-Hydroxy-2-methylbutanoyl-CoA <=> 2-Methylbut-2-enoyl-CoA + H2O (R04204, EC 4.2.1.17). Catalysed by enoyl-CoA hydratase: FDZ84_05965; 3-hydroxyacyl-CoA dehydrogenase / enoyl-CoA hydratase / 3-hydroxybutyryl-CoA epimerase: FDZ84_06630.
  2-Methylbut-2-enoyl-CoA <=> (S)-2-Methylbutanoyl-CoA. (S)-2-Methylbutanoyl-CoA + Acceptor <=> 2-Methylbut-2-enoyl-CoA + Reduced acceptor (R03172, EC 1.3.8.5, 1.3.8.7). Catalysed by acyl-CoA dehydrogenase: FDZ84_03755, FDZ84_28365, FDZ84_29835; short-chain 2-methylacyl-CoA dehydrogenase: FDZ84_09915.
  O-1-Alk-1-enyl-2-acyl-sn-glycero-3-phosphoethanolamine <=> 1-Alkenyl-2-acylglycerol. O-1-Alk-1-enyl-2-acyl-sn-glycero-3-phosphoethanolamine + H2O <=> 1-Alkenyl-2-acylglycerol + Ethanolamine phosphate (R07381, EC 3.1.4.3). Catalysed by phospholipase C: FDZ84_03970.
  N-Acetyl-D-galactosaminyl-(N-acetylneuraminyl)-D-galactosyl-D-glucosylceramide <=> GM3. N-Acetyl-D-galactosaminyl-(N-acetylneuraminyl)-D-galactosyl-D-glucosylceramide + H2O <=> GM3 + N-Acetyl-D-galactosamine (R04586, EC 3.2.1.52). Catalysed by hexosaminidase: FDZ84_35975.
  Phenylpropanoate <=> cis-3-(Carboxy-ethyl)-3,5-cyclo-hexadiene-1,2-diol. Phenylpropanoate + Oxygen + NADH + H+ <=> cis-3-(Carboxy-ethyl)-3,5-cyclo-hexadiene-1,2-diol + NAD+ (R06782, EC 1.14.12.19). Catalysed by 3-phenylpropionate/trans-cinnamate dioxygenase ferredoxin reductase component: FDZ84_07950, FDZ84_25465, FDZ84_32415; 3-phenylpropionate/trans-cinnamate dioxygenase ferredoxin component: FDZ84_32420.
  5-Hydroxyindoleacetaldehyde <=> 5-Hydroxyindoleacetate. 5-Hydroxyindoleacetaldehyde + NAD+ + H2O <=> 5-Hydroxyindoleacetate + H+ + NADH (R04903, EC 1.2.1.3). Catalysed by aldehyde dehydrogenase (NAD+): FDZ84_07810, FDZ84_22390, FDZ84_24010, FDZ84_27930.
  5-Hydroxykynurenamine <=> 4,6-Dihydroxyquinoline. 5-Hydroxykynurenamine + H2O + Oxygen <=> 4,6-Dihydroxyquinoline + Ammonia + Hydrogen peroxide + H2O (R04908, EC 1.4.3.4). Catalysed by monoamine oxidase: FDZ84_12250.
  5-Hydroxykynurenamine <=> 5-Hydroxykynurenine. 5-Hydroxykynurenamine + CO2 <=> 5-Hydroxykynurenine (R04909, EC 4.1.1.28). Catalysed by aromatic-L-amino-acid/L-tryptophan decarboxylase: FDZ84_04735, FDZ84_08315.
  Se-Methyl-L-selenocysteine <=> Methaneselenol. Se-Methyl-L-selenocysteine + H2O <=> Pyruvate + Ammonia + Methaneselenol (R09366, EC 4.4.1.1). Catalysed by cystathionine gamma-lyase: FDZ84_05685.
  L-Selenocysteine <=> L-Selenocystathionine. O-Phosphorylhomoserine + L-Selenocysteine <=> L-Selenocystathionine + Orthophosphate (R04944, EC 2.5.1.48). Catalysed by cystathionine gamma-synthase: FDZ84_16410.
  L-Selenocystathionine <=> Selenohomocysteine. L-Selenocystathionine + H2O <=> Selenohomocysteine + Ammonia + Pyruvate (R04941, EC 4.4.1.13). Catalysed by cysteine-S-conjugate beta-lyase: FDZ84_01535.
  Selenohomocysteine <=> L-Selenomethionine. Selenohomocysteine + 5-Methyltetrahydropteroyltri-L-glutamate <=> L-Selenomethionine + Tetrahydropteroyltri-L-glutamate (R09365, EC 2.1.1.13). Catalysed by 5-methyltetrahydrofolate--homocysteine methyltransferase: metH.
  L-Selenomethionine <=> Methaneselenol. L-Selenomethionine + H2O <=> Methaneselenol + Ammonia + 2-Oxobutanoate (R04770, EC 4.4.1.1). Catalysed by cystathionine gamma-lyase: FDZ84_05685.
  L-Selenomethionine <=> Selenomethionyl-tRNA(Met). ATP + L-Selenomethionine + tRNA(Met) <=> AMP + Diphosphate + Selenomethionyl-tRNA(Met) (R04773, EC 6.1.1.10). Catalysed by methionyl-tRNA synthetase: FDZ84_15585.
  L-Selenocysteine <=> L-Selenocystathionine. O-Succinyl-L-homoserine + L-Selenocysteine <=> L-Selenocystathionine + Succinate (R04946, EC 2.5.1.48). Catalysed by cystathionine gamma-synthase: FDZ84_16410.
  GA2 <=> Lactosylceramide. GA2 + H2O <=> Lactosylceramide + N-Acetyl-D-galactosamine (R03492, EC 3.2.1.52). Catalysed by hexosaminidase: FDZ84_35975.
  Ethanol <=> Acetaldehyde. Ethanol + 2 Ferricytochrome c <=> 2 Ferrocytochrome c + Acetaldehyde + 2 H+ (R05198, EC 1.1.2.8). Catalysed by alcohol dehydrogenase (cytochrome c): FDZ84_00605.
  trans-3-Chloroacrylic acid <=> trans-3-Chloroallyl aldehyde. trans-3-Chloroallyl aldehyde + H2O <=> trans-3-Chloroacrylic acid + 2 H+ (R05237, EC 1.2.1.3). Catalysed by aldehyde dehydrogenase (NAD+): FDZ84_07810, FDZ84_22390, FDZ84_24010, FDZ84_27930.
  cis-3-Chloroacrylic acid <=> cis-3-Chloroallyl aldehyde. cis-3-Chloroallyl aldehyde + H2O <=> cis-3-Chloroacrylic acid + 2 H+ (R05238, EC 1.2.1.3). Catalysed by aldehyde dehydrogenase (NAD+): FDZ84_07810, FDZ84_22390, FDZ84_24010, FDZ84_27930.
  Chloroacetic acid <=> Chloroacetaldehyde. Chloroacetaldehyde + NAD+ + H2O <=> Chloroacetic acid + NADH + H+ (R05286, EC 1.2.1.3). Catalysed by aldehyde dehydrogenase (NAD+): FDZ84_07810, FDZ84_22390, FDZ84_24010, FDZ84_27930.
  Chloroacetaldehyde <=> 2-Chloroethanol. 2-Chloroethanol + 2 Ferricytochrome c <=> Chloroacetaldehyde + 2 Ferrocytochrome c + 2 H+ (R05285, EC 1.1.2.8). Catalysed by alcohol dehydrogenase (cytochrome c): FDZ84_00605.
  Chloroacetic acid <=> Glycolate. Chloroacetic acid + H2O <=> Glycolate + Hydrochloric acid (R05287, EC 3.8.1.2). Catalysed by 2-haloacid dehalogenase: FDZ84_27500, FDZ84_32205.
  Adipate semialdehyde <=> Adipate. Adipate semialdehyde + NADP+ + H2O <=> Adipate + NADPH + H+ (R05099, EC 1.2.1.4). Catalysed by NADP-dependent aldehyde dehydrogenase: FDZ84_03090.
  2-Chloromaleylacetate <=> 2-Maleylacetate. 2-Chloromaleylacetate + NADH <=> 2-Maleylacetate + NAD+ + Cl- (R05355, EC 1.3.1.32). Catalysed by maleylacetate reductase: FDZ84_24835.
  Cobalt-precorrin 3 <=> Cobalt-precorrin 4. Cobalt-precorrin 3 + S-Adenosyl-L-methionine <=> Cobalt-precorrin 4 + S-Adenosyl-L-homocysteine (R05809, EC 2.1.1.131). Catalysed by cobalt-precorrin 5A hydrolase / cobalt-factor III methyltransferase / precorrin-3B C17-methyltransferase: cobJ.
  L-Allothreonine <=> Glycine. L-Allothreonine <=> Glycine + Acetaldehyde (R06171, EC 4.1.2.48). Catalysed by threonine aldolase: FDZ84_10640.
  (R,R)-Tartaric acid <=> 2-Hydroxy-3-oxosuccinate. (R,R)-Tartaric acid + NAD+ <=> 2-Hydroxy-3-oxosuccinate + NADH + H+ (R06180, EC 1.1.1.93). Catalysed by tartrate dehydrogenase/decarboxylase / D-malate dehydrogenase: FDZ84_33405.
  4'-Hydroxyacetophenone <=> 4-Hydroxyphenyl acetate. 4'-Hydroxyacetophenone + NADPH + H+ + Oxygen <=> 4-Hydroxyphenyl acetate + NADP+ + H2O (R06892, EC 1.14.13.84). Catalysed by 4-hydroxyacetophenone monooxygenase: FDZ84_29950, FDZ84_37130.
  4-Fluorocatechol <=> 3-Fluoro-cis,cis-muconate. 4-Fluorocatechol + Oxygen <=> 3-Fluoro-cis,cis-muconate (R08115, EC 1.13.11.1). Catalysed by catechol 1,2-dioxygenase: catA.
  Linamarin <=> Acetone cyanohydrin. Linamarin + H2O <=> Acetone cyanohydrin + beta-D-Glucose (R10040, EC 3.2.1.21). Catalysed by beta-glucosidase: FDZ84_18025; beta-glucosidase: FDZ84_37335.
  Biotin sulfoxide <=> Biotin. Biotin sulfoxide + NADPH + H+ <=> Biotin + NADP+ + H2O (R10127, EC 1.-.-.-). Catalysed by biotin/methionine sulfoxide reductase: FDZ84_15105.
  Propane <=> Propan-2-ol. Propane + NADH + H+ + Oxygen <=> Propan-2-ol + NAD+ + H2O (R10702, EC 1.14.13.227). Catalysed by propane 2-monooxygenase large subunit: FDZ84_37210; propane 2-monooxygenase small subunit: FDZ84_37200; propane monooxygenase reductase component: FDZ84_37205; propane monooxygenase coupling protein: FDZ84_37195.
  Propan-2-ol <=> Acetone. Propan-2-ol + NAD+ <=> Acetone + NADH + H+ (R10703, EC 1.1.1.-). Catalysed by alcohol dehydrogenase: FDZ84_37170; NAD+-dependent secondary alcohol dehydrogenase Adh1: FDZ84_37180.
  (S)-2-Aminobutanoate <=> 2-Oxobutanoate. (S)-2-Aminobutanoate + 2-Oxoglutarate <=> 2-Oxobutanoate + L-Glutamate (R10991, EC 2.6.1.42). Catalysed by branched-chain amino acid aminotransferase: FDZ84_02455, FDZ84_20745, FDZ84_30695.
  (S)-2-Aminobutanoate <=> gamma-L-Glutamyl-L-2-aminobutyrate. ATP + L-Glutamate + (S)-2-Aminobutanoate <=> ADP + Orthophosphate + gamma-L-Glutamyl-L-2-aminobutyrate (R10993, EC 6.3.2.2). Catalysed by glutamate---cysteine ligase: egtA.
  Daidzin <=> Daidzein. Daidzin + H2O <=> Daidzein + beta-D-Glucose (R13051, EC 3.2.1.21). Catalysed by beta-glucosidase: FDZ84_18025; beta-glucosidase: FDZ84_37335.
  Acyl-[acyl-carrier protein] + Malonyl-[acyl-carrier protein] <=> 3-Oxoacyl-[acyl-carrier protein] + CO2 + Acyl-carrier protein (R02768, EC 2.3.1.179). Catalysed by 3-oxoacyl-[acyl-carrier-protein] synthase II: FDZ84_19785, FDZ84_32825, FDZ84_37550.

Other genes on the map
  FDZ84_15715: acyl-CoA desaturase [K00507; EC 1.14.19.1]
  FDZ84_30585: acyl-CoA desaturase [K00507; EC 1.14.19.1]
  FDZ84_34590: acyl-CoA desaturase [K00507; EC 1.14.19.1]
  atpB (FDZ84_06360): F0F1 ATP synthase subunit A [K02108]
  FDZ84_06350: F0F1 ATP synthase subunit B [K02109]
  FDZ84_06355: ATP F0F1 synthase subunit C [K02110]
  FDZ84_06340: F0F1 ATP synthase subunit alpha [K02111; EC 7.1.2.2, 7.2.2.1]
  atpD (FDZ84_06330): F0F1 ATP synthase subunit beta [K02112; EC 7.1.2.2, 7.2.2.1]
  FDZ84_06345: F0F1 ATP synthase subunit delta [K02113]
  FDZ84_06325: F0F1 ATP synthase subunit epsilon [K02114]
  FDZ84_06335: F0F1 ATP synthase subunit gamma [K02115]
  FDZ84_34520: V-type ATP synthase subunit A [K02117; EC 7.1.2.2, 7.2.2.1]
  FDZ84_34515: V-type ATP synthase subunit B [K02118]
  FDZ84_34510: V-type ATPase, D subunit [K02120]
  FDZ84_34540: ATPase [K02123]
  FDZ84_34535: ATPase [K02124]
  ctaD (FDZ84_09935): cytochrome c oxidase subunit I [K02274; EC 7.1.1.9]
  ctaD (FDZ84_17615): cytochrome c oxidase subunit I [K02274; EC 7.1.1.9]
  coxB (FDZ84_20800): cytochrome c oxidase subunit II [K02275; EC 7.1.1.9]
